B_crossotus (behzadk/ParaGEM): Amino acids and related molecules
Organism: an organism or community that the file does not name
4 reactions and 4 genes.
The model file names no subsystems; reactions are grouped by the subsystem or pathway that their identifiers have in BiGG, VMH, KEGG or MetaCyc, so a group may be only a fragment of its pathway.

- D-erythro-1-(Imidazol-4-yl)glycerol 3-phosphate + H+ → H2O + 3-(Imidazol-4-yl)-2-oxopropyl phosphate in the cytosol. Imidazoleglycerol phosphate dehydratase (EC 4.2.1.19), encoded by EFF69637_1.
- L-Glutamate + 3-(Imidazol-4-yl)-2-oxopropyl phosphate → 2-Oxoglutarate + H+ + L-Histidinol phosphate in the cytosol. Histidinol phosphate transaminase (EC 2.6.1.9), encoded by EFF68114_1 or EFF68195_1.
- H+ + H2O + 1-(5-Phosphoribosyl)-AMP → 1-(5-Phosphoribosyl)-5-[(5-phosphoribosylamino)methylideneamino]imidazole-4-carboxamide in the cytosol. Phosphoribosyl AMP cyclohydrolase (EC 3.5.4.19), no gene assigned.
- L-Cysteine + H2O → H+ + Hydrogen sulfide + Ammonium + Pyruvate in the cytosol. Tryptophanase  L cysteine (EC 4.4.1.1, 4.4.1.28, 4.4.1.8), encoded by EFF69760_1.

Genes: EFF68114_1, EFF68195_1, EFF69637_1, EFF69760_1